N-Glycan biosynthesis in Yarrowia lipolytica CLIB122
Subsystem of blankName (JBiaggi/GECKO), a genome-scale metabolic model of Yarrowia lipolytica CLIB122. It holds 5 reactions and 10 genes.

reaction | equation | compartment | EC | gene rule | PMID
alpha 1,2-mannosyltransferase | beta-D-mannosyldiacetylchitobiosyldiphosphodolichol + GDP-alpha-D-mannose -> alpha-D-mannosyl-beta-D-mannosyldiacetylchitobiosyldiphosphodolichol_C38H68N2O27P2(C5H8)n + GDP + H+_p+1 | Golgi | - | YALI0A06589g or YALI0B01672g or YALI0E01892g or YALI0F25817g | -
beta-1,4 mannosyltransferase | GDP-alpha-D-mannose + N,N'-diacetylchitobiosyldiphosphodolichol -> GDP + beta-D-mannosyldiacetylchitobiosyldiphosphodolichol | cytoplasm | - | YALI0E34133g | -
dolichol kinase | CTP + dolichol -> H+_p+1 + CDP + dolichyl phosphate_C20H37O4P(C5H8)n | cytoplasm | - | YALI0E18942g | -
dolichyl-phosphate D-mannosyltransferase | GDP-alpha-D-mannose [cytoplasm] + dolichyl phosphate_C20H37O4P(C5H8)n [cytoplasm] -> GDP [cytoplasm] + dolichyl D-mannosyl phosphate_C26H47O9P(C5H8)n [endoplasmic reticulum] | several | - | YALI0D06281g | -
dolichyl-phosphate-mannose--protein mannosyltransferase | dolichyl D-mannosyl phosphate_C26H47O9P(C5H8)n -> H+_p+1 + dolichyl phosphate_C20H37O4P(C5H8)n + mannan | endoplasmic reticulum | - | YALI0C23364g or YALI0E05929g or YALI0E15081g | -